Glycerophospholipid metabolism - Neisseria meningitidis alpha710 (serogroup B)
KEGG pathway nmp00564
Organism: Neisseria meningitidis alpha710 (serogroup B) (Prokaryotes > Bacteria > Betaproteobacteria > Neisseria)
The steps and any description are KEGG's general ones. This genome's genes are matched to them by orthology.
Class: Metabolism > Lipid metabolism

## Phosphatidylethanolamine (PE) biosynthesis, PA => PS => PE (module M00093, complete in this genome)
Step 1: Phosphatidate => CDP-diacylglycerol. CTP + Phosphatidate <=> Diphosphate + CDP-diacylglycerol (R01799, EC 2.7.7.41). Catalysed by phosphatidate cytidylyltransferase: NMBB_0193.
Step 2: CDP-diacylglycerol => Phosphatidylserine. CDP-diacylglycerol + L-Serine <=> CMP + Phosphatidylserine (R01800, EC 2.7.8.8). Catalysed by CDP-diacylglycerol---serine O-phosphatidyltransferase: pssA (NMBB_1454).
Step 3: Phosphatidylserine => Phosphatidylethanolamine. Phosphatidylserine <=> Phosphatidylethanolamine + CO2 (R02055, EC 4.1.1.65). Catalysed by phosphatidylserine decarboxylase: psd (NMBB_1661).

## Further reactions
  1,2-Diacyl-sn-glycerol => Phosphatidate. ATP + 1,2-Diacyl-sn-glycerol <=> ADP + Phosphatidate (R02240, EC 2.7.1.107). Catalysed by diacylglycerol kinase (ATP): NMBB_1782.
  Phosphatidylcholine => 1-Acyl-sn-glycero-3-phosphocholine. Phosphatidylcholine + H2O <=> 1-Acyl-sn-glycero-3-phosphocholine + Fatty acid (R01315, EC 3.1.1.4). Catalysed by phospholipase A1/A2: NMBB_391.
  Phosphatidylcholine => 2-Acyl-sn-glycero-3-phosphocholine. Phosphatidylcholine + H2O <=> 2-Acyl-sn-glycero-3-phosphocholine + Fatty acid (R01316, EC 3.1.1.32). Catalysed by phospholipase A1/A2: NMBB_391.
  sn-Glycerol 3-phosphate <=> Glycerone phosphate. sn-Glycerol 3-phosphate + NAD+ <=> Glycerone phosphate + NADH + H+ (R00842, EC 1.1.1.94). Catalysed by glycerol-3-phosphate dehydrogenase (NAD(P)+): NMBB_2366.
  1-Acyl-sn-glycerol 3-phosphate => Phosphatidate. Phosphatidate + CoA <=> 1-Acyl-sn-glycerol 3-phosphate + Acyl-CoA (R02241, EC 2.3.1.51). Catalysed by 1-acyl-sn-glycerol-3-phosphate acyltransferase: plsC (NMBB_1424), NMBB_2330.
  sn-Glycerol 3-phosphate <=> Glycerone phosphate. sn-Glycerol 3-phosphate + NADP+ <=> Glycerone phosphate + NADPH + H+ (R00844, EC 1.1.1.94). Catalysed by glycerol-3-phosphate dehydrogenase (NAD(P)+): NMBB_2366.
  sn-Glycerol 3-phosphate => 1-Acyl-sn-glycerol 3-phosphate. Acyl phosphate + sn-Glycerol 3-phosphate <=> 1-Acyl-sn-glycerol 3-phosphate + Orthophosphate (R12241, EC 2.3.1.275). Catalysed by acyl phosphate:glycerol-3-phosphate acyltransferase: NMBB_1191.
  Phosphatidylserine => 2-Acyl-sn-glycero-3-phosphoserine. Phosphatidylserine + H2O <=> 2-Acyl-sn-glycero-3-phosphoserine + Fatty acid (R04034, EC 3.1.1.32). Catalysed by phospholipase A1/A2: NMBB_391.
  Phosphatidylethanolamine => 1-Acyl-sn-glycero-3-phosphoethanolamine. Phosphatidylethanolamine + H2O <=> 1-Acyl-sn-glycero-3-phosphoethanolamine + Fatty acid (R02053, EC 3.1.1.4). Catalysed by phospholipase A1/A2: NMBB_391.
  Phosphatidylethanolamine => 2-Acyl-sn-glycero-3-phosphoethanolamine. Phosphatidylethanolamine + H2O <=> 2-Acyl-sn-glycero-3-phosphoethanolamine + Fatty acid (R02054, EC 3.1.1.32). Catalysed by phospholipase A1/A2: NMBB_391.
  CDP-diacylglycerol => Phosphatidylglycerophosphate. CDP-diacylglycerol + sn-Glycerol 3-phosphate <=> CMP + Phosphatidylglycerophosphate (R01801, EC 2.7.8.5). Catalysed by CDP-diacylglycerol---glycerol-3-phosphate 3-phosphatidyltransferase: NMBB_1817.
  Phosphatidylglycerophosphate => Phosphatidylglycerol. Phosphatidylglycerophosphate + H2O <=> Phosphatidylglycerol + Orthophosphate (R02029, EC 3.1.3.27). Catalysed by phosphatidylglycerophosphatase A: NMBB_0425.
  Phosphatidylglycerol => Cardiolipin. Phosphatidylglycerol + Phosphatidylethanolamine <=> Cardiolipin + Ethanolamine (R11062, EC 2.7.8.-). Catalysed by cardiolipin synthase C: NMBB_1593.

## Compounds on the reference map, across all species
Acyl-CoA; L-Serine; Acetaldehyde; sn-Glycerol 3-phosphate; Glycerone phosphate; Choline; Phosphatidylcholine; Ethanolamine; CDP-diacylglycerol; CDP-choline; Phosphatidylglycerol; Ethanolamine phosphate; Phosphatidylethanolamine; Phosphatidate; CDP-glycerol; CDP-ethanolamine; Choline phosphate; sn-Glycerol 1-phosphate; 1,2-Diacyl-sn-glycerol; sn-Glycero-3-phosphocholine; 1-Acyl-sn-glycerol 3-phosphate; 1-Phosphatidyl-D-myo-inositol; N-Methylethanolamine phosphate; sn-Glycero-3-phosphoethanolamine; Phosphatidyl-N-methylethanolamine; Acetylcholine; Phosphatidylserine; Acylglycerone phosphate; 1-Acylglycerophosphoinositol; L-Serine-phosphoethanolamine; Phosphatidylglycerophosphate; 2-Acyl-sn-glycerol 3-phosphate; 1-Acyl-sn-glycero-3-phosphocholine; 2-Acyl-sn-glycero-3-phosphocholine; Phosphatidyl-N-dimethylethanolamine; 1-Acyl-sn-glycero-3-phosphoethanolamine; 3-(O-Geranylgeranyl)-sn-glycerol 1-phosphate; 2,3-Bis-(O-geranylgeranyl)-sn-glycerol 1-phosphate; 2-Acyl-sn-glycero-3-phosphoethanolamine; 2-Acyl-sn-glycero-3-phosphoserine; Aminoacyl-phosphatidylglycerol; Cardiolipin; Triethanolamine; Diethanolamine; Phosphodimethylethanolamine; CDP-2,3-bis-(O-geranylgeranyl)-sn-glycerol; 1-Acyl-sn-glycero-3-phosphoserine; 1-Acyl-sn-glycero-3-phosphoglycerol; Monolysocardiolipin; Diacylglycerylhomoserine; Diacylglyceryl-N,N,N-trimethylhomoserine; 2,3-Bis-(O-geranylgeranyl)-sn-glycero-1-phospho-L-serine; 2,3-Bis-(O-phytanyl)-sn-glycerol 1-phosphate; Heptaprenylglyceryl phosphate; Heptaprenylglycerol; Diacetylheptaprenylglycerol

## Modules complete in this genome
  Phosphatidylethanolamine (PE) biosynthesis, PA => PS => PE (M00093)

## Related pathways
  Glycolysis / Gluconeogenesis; Glycine, serine and threonine metabolism; Glycerolipid metabolism; Inositol phosphate metabolism; Ether lipid metabolism; Pyruvate metabolism
